Pentose and glucuronate interconversions - Pedobacter sp. FW305-3-2-15-E-R2A2
KEGG pathway pedf00040
Organism: Pedobacter sp. FW305-3-2-15-E-R2A2 (Prokaryotes > Bacteria > Bacteroidota > Pedobacter)
Genes are placed on KEGG's reference pathway by orthology. The organism may not use every step.
Only part of this genome's gene assignments is listed here.
Class: Metabolism > Carbohydrate metabolism

Reactions:
L-Arabinose <=> L-Ribulose (R01761, EC 5.3.1.4). Catalysed by L-arabinose isomerase: araA (AAFF35_11920).
